Cardiolipin Biosynthesis CL(i-16:0/17:0/20:0/i-24:0) (PW239626)

Organism: Homo sapiens
Category: Metabolic

Description
Cardiolipin (CL) is an important component of the inner mitochondrial membrane where it constitutes about 20% of the total lipid composition. It is essential for the optimal function of numerous enzymes that are involved in mitochondrial energy metabolism (Wikipedia). Cardiolipin biosynthesis occurs mainly in the mitochondria, but there also exists an alternative synthesis route for CDP-diacylglycerol that takes place in the endoplasmic reticulum. This second route may supplement this pathway. All membrane-localized enzymes are coloured dark green in the image. First, dihydroxyacetone phosphate (or glycerone phosphate) from glycolysis is used by the cytosolic enzyme glycerol-3-phosphate dehydrogenase [NAD(+)] to synthesize sn-glycerol 3-phosphate. Second, the mitochondrial outer membrane enzyme glycerol-3-phosphate acyltransferase esterifies an acyl-group to the sn-1 position of sn-glycerol 3-phosphate to form 1-acyl-sn-glycerol 3-phosphate (lysophosphatidic acid or LPA). Third, the enzyme 1-acyl-sn-glycerol-3-phosphate acyltransferase converts LPA into phosphatidic acid (PA or 1,2-diacyl-sn-glycerol 3-phosphate) by esterifying an acyl-group to the sn-2 position of the glycerol backbone. PA is then transferred to the inner mitochondrial membrane to continue cardiolipin synthesis. Fourth, magnesium-dependent phosphatidate cytidylyltransferase catalyzes the conversion of PA into CDP-diacylglycerol. Fifth, CDP-diacylglycerol--glycerol-3-phosphate 3-phosphatidyltransferase synthesizes phosphatidylglycerophosphate (PGP). Sixth, phosphatidylglycerophosphatase and protein-tyrosine phosphatase dephosphorylates PGP to form phosphatidylglycerol (PG). Last, cardiolipin synthase catalyzes the synthesis of cardiolipin by transferring a phosphatidyl group from a second CDP-diacylglycerol to PG. It requires a divalent metal cation cofactor.

Reactions among these elements
1. Dihydroxyacetone phosphate + NADH => Glycerol 3-phosphate + NAD; catalyst: Glycerol-3-phosphate dehydrogenase [NAD(+)], cytoplasmic (GPD1)

Proteins
Glycerol-3-phosphate dehydrogenase [NAD(+)], cytoplasmic (GPD1, P21695); 1-Acyl-sn-glycerol-3-phosphate acyltransferase epsilon (AGPAT5, Q9NUQ2); Phosphatidate cytidylyltransferase 2 (CDS2, O95674); CDP-diacylglycerol--glycerol-3-phosphate 3-phosphatidyltransferase, mitochondrial (PGS1, Q32NB8); Phosphatidylglycerophosphatase and protein-tyrosine phosphatase 1 (PTPMT1, Q8WUK0); Cardiolipin synthase (CRLS1, Q9UJA2); Glycerol-3-phosphate acyltransferase

Genes in the diagram
GPAM

Metabolites
Coenzyme A; Cytidine monophosphate; Cytidine triphosphate; Dihydroxyacetone phosphate; Glycerol 3-phosphate; Heptadecanoyl-CoA; Hydrogen Ion; Isohexadecanoyl-CoA; NAD; NADH; PG(16:0/16:0); Phosphate; Pyrophosphate; Water

References
PMID 16678169, PMID 21173190, PMID 22409430, PMID 16460752